Transport, Outer Membrane in Pseudomonas putida KT2440
Subsystem of manoli_sucrose (SBGlab/PROMICON), a genome-scale metabolic model of Pseudomonas putida KT2440. It holds 129 reactions and 36 genes.
The model file names no subsystems; reactions are grouped by the subsystem or pathway that their identifiers have in BiGG, VMH, KEGG or MetaCyc, so a group may be only a fragment of its pathway.

1. 1 3 Diaminopropane transport via diffusion extracellular to periplasm (13DAMPPtex)
   1 3 Diaminopropane [extracellular space] <-> 1 3 Diaminopropane [periplasm]

2. 2 5 diketo D gluconate transport via diffusion extracellular to periplasm (25DKGLCNtex)
   2 5 diketo D gluconate [extracellular space] <-> 2 5 diketo D gluconate [periplasm]

3. ketogluconate transport via diffusion extracellular to periplasm (2DHGLCNtex)
   2 Dehydro D gluconate [extracellular space] <-> 2 Dehydro D gluconate [periplasm]

4. DHCINM transport via diffusion extracellular to periplasm (34DHCINMtex)
   3 4 Dihydroxy trans cinnamate [extracellular space] <-> 3 4 Dihydroxy trans cinnamate [periplasm]

5. 3 4 Dihydroxy L phenylalanine transport (34DHPHEtex)
   3 4 Dihydroxy L phenylalanine [extracellular space] <-> 3 4 Dihydroxy L phenylalanine [periplasm]

6. 3 methylbutanoic acid transport via diffusion extracellular to periplasm (3MBtex)
   3 Methylbutanoic acid [extracellular space] <-> 3 Methylbutanoic acid [periplasm]

7. Protocatechuate outher membrane transport (3_4DHBZt2)
   3 4 Dihydroxybenzoate [extracellular space] <-> 3 4 Dihydroxybenzoate [periplasm]
   Genes: PP_1382

8. 4 Hydroxybenzoate transport extracellular (4HBZtex)
   4_Hydroxybenzoate [extracellular space] <-> 4_Hydroxybenzoate [periplasm]
   Genes: PP_1383

9. cis 4 hydroxy L proline transport extracellular (4HPRODCtex)
   cis 4 Hydroxy D proline [extracellular space] <-> cis 4 Hydroxy D proline [periplasm]

10. trans 4 hydroxy L proline transport extracellular (4HPROLTtex)
   trans 4 Hydroxy L proline [extracellular space] <-> trans 4 Hydroxy L proline [periplasm]

11. D amino valeric acid transport via diffusion extracellular to periplasm (5APTNtex)
   5_Aminopentanoate [extracellular space] <-> 5_Aminopentanoate [periplasm]

12. L oxoproline transport via diffusion extracellular (5OXPROtex)
   5_Oxoproline [extracellular space] <-> 5_Oxoproline [periplasm]

13. 6 acetylthiohexanoic acid transport via diffusion extracellular to periplasm (6ATHAtexi)
   6 acetylthiohexanoic acid [extracellular space] -> 6 acetylthiohexanoic acid [periplasm]
   Genes: PP_1689

14. Nicotinic acid transport (6HNACtex)
   6_Hydroxynicotinate [extracellular space] <-> 6_Hydroxynicotinate [periplasm]
   Genes: PP_3939

15. acetoin transpor external (ACTNtex)
   R Acetoin [extracellular space] <-> R Acetoin [periplasm]

16. adenosine transport via diffusion extracellular to periplasm (ADNtex)
   Adenosine [extracellular space] <-> Adenosine [periplasm]
   Genes: PP_4291 or PP_4293

17. Adenosylcobalimin transport via ton system extermal (ADOCBLtonex)
   H [periplasm] + Adenosylcobalamin [extracellular space] -> H [cytosol] + Adenosylcobalamin [periplasm]
   Genes: PP_0525 and PP_5306 and PP_5307 and PP_5308

18. copper Ag transport via diffusion extracellular to periplasm (AGtex)
   silver [extracellular space] <-> silver [periplasm]

19. L Alaninylhistidine transport via diffusion extracellular to periplasm (ALAHIStex)
   L_alaninylhistidine [extracellular space] <-> L_alaninylhistidine [periplasm]
   Genes: PP_0883

20. L Alaninylleucine transport via diffusion extracellular to periplasm (ALALEUtex)
   L_alaninylleucine [extracellular space] <-> L_alaninylleucine [periplasm]
   Genes: PP_0883

21. L Alaninylthreonine transport via diffusion extracellular to periplasm (ALATHRtex)
   L_alaninylthreonine [extracellular space] <-> L_alaninylthreonine [periplasm]
   Genes: PP_0883

22. L Alaninyltryptophan transport via diffusion extracellular to periplasm (ALATRPtex)
   L_alaninyltryptophan [extracellular space] <-> L_alaninyltryptophan [periplasm]
   Genes: PP_0883

23. Ampicilin transport extracellular (APCtex)
   Ampicillin [extracellular space] <-> Ampicillin [periplasm]

24. aerobactin secretion to extracellular (ARBTNtex)
   H [periplasm] + aerobactin minus Fe3 [periplasm] -> H [cytosol] + aerobactin minus Fe3 [extracellular space]

25. aerobactin transport via ton system extracellular (ARBTNtonex)
   H [periplasm] + Aerobactin [extracellular space] -> H [cytosol] + Aerobactin [periplasm]
   Genes: PP_2193 and PP_5306 and PP_5307 and PP_5308

26. Arsenate transporter extracellular to periplasm (ASO4tex)
   arsenate [extracellular space] <-> arsenate [periplasm]

27. beta alanyl L alanine transport via diffusion extracellular to periplasm (BALAALAtex)
   beta alanyl L alanine [extracellular space] <-> beta alanyl L alanine [periplasm]
   Genes: PP_0883

28. beta alanyl beta alanine transport via diffusion extracellular to periplasm (BALABALAtex)
   beta alanyl beta alanine [extracellular space] <-> beta alanyl beta alanine [periplasm]
   Genes: PP_0883

29. beta alanyl L glycine transport via diffusion extracellular to periplasm (BALAGLYtex)
   beta alanyl L glycine [extracellular space] <-> beta alanyl L glycine [periplasm]
   Genes: PP_0883

30. L Histidinylglycine transport via diffusion extracellular to periplasm (BALALEUtex)
   beta alanyl L leucine [extracellular space] <-> beta alanyl L leucine [periplasm]
   Genes: PP_0883

31. biliverdin transport via diffusion extracellular to periplasm (BILIVERDtex)
   Biliverdin [extracellular space] <-> Biliverdin [periplasm]

32. beta Alaninamide transport via diffusion extracellular to periplasm (BLAMDtex)
   beta_Alaninamide [extracellular space] <-> beta_Alaninamide [periplasm]
   Genes: PP_0883

33. butanediol transporter external (BTDDtex)
   R R 2 3 Butanediol [extracellular space] <-> R R 2 3 Butanediol [periplasm]

34. Benzoate transport via diffusion extracellular to periplasm (BZtex)
   Benzoate [extracellular space] <-> Benzoate [periplasm]
   Genes: PP_3168

35. L Carnosine transport via diffusion extracellular to periplasm (CARNtex)
   L_Carnosine [extracellular space] <-> L_Carnosine [periplasm]
   Genes: PP_0883

36. catechol transport via diffusion extracellular to periplasm (CATECHOLtex)
   Catechol [extracellular space] <-> Catechol [periplasm]

37. Cobinamide transport via ton system extermal (CBItonex)
   H [periplasm] + Cobinamide [extracellular space] -> H [cytosol] + Cobinamide [periplasm]
   Genes: PP_0525 and PP_5306 and PP_5307 and PP_5308

38. Cob 1 alamin transport via ton system extermal (CBL1tonex)
   H [periplasm] + Cob I alamin [extracellular space] -> H [cytosol] + Cob I alamin [periplasm]
   Genes: PP_0525 and PP_5306 and PP_5307 and PP_5308

39. Cellulose export system (CELLex)
   cellulose n4 repeating units [periplasm] -> cellulose n4 repeating units [extracellular space]

40. Chorismate transport via diffusion extracellular to periplasm (CHORtex)
   chorismate [extracellular space] <-> chorismate [periplasm]

41. Cinnamic acid transport diffusion extra organism (CINNMtex)
   trans_Cinnamate [extracellular space] <-> trans_Cinnamate [periplasm]

42. Chloramphenicol transport via TolC system (CMtpp)
   H [periplasm] + Chloramphenicol [periplasm] -> H [cytosol] + Chloramphenicol [extracellular space]
   Genes: (PP_1386 and PP_1385 and PP_1384) or (PP_0958 and PP_0959 and PP_0960)

43. conyferyl alcohol transport via diffusion extracellular to periplasm (CONFRLtex)
   Coniferol [extracellular space] <-> Coniferol [periplasm]

44. Creatine transport via diffusion extracellular to periplasm (CREATtex)
   Creatine [extracellular space] <-> Creatine [periplasm]

45. cromite transport via diffusion extracellular to periplasm (CRO2tex)
   chromite_CrO2 [extracellular space] <-> chromite_CrO2 [periplasm]

46. cromate transport via diffusion extracellular to periplasm (CRO4tex)
   chromate_CrO4 [extracellular space] <-> chromate_CrO4 [periplasm]

47. Creatinine transport via diffusion extracellular to periplasm (CRTNtex)
   Creatinine [extracellular space] <-> Creatinine [periplasm]

48. cupper transport via ton system extracellular (CU2tonex)
   H [periplasm] + Cu2 [extracellular space] -> H [cytosol] + Cu2 [periplasm]
   Genes: PP_4838 and PP_5306 and PP_5307 and PP_5308

49. copper transport out via proton antiport (CUt3)
   H [extracellular space] + Cu [cytosol] -> H [cytosol] + Cu [extracellular space]
   Genes: PP_5385 and PP_5386 and PP_5387 and PP_5388

50. D arginine transport via diffusion extracellular to periplasm (DARGtex)
   D_Arginine [extracellular space] <-> D_Arginine [periplasm]

51. D asparagine transport via diffusion extracellular to periplasm (DASNtex)
   D_Asparagine [extracellular space] <-> D_Asparagine [periplasm]

52. Fatty acid dodecanoate transport via facilitated irreversible diffusion extracellular to periplasm (DDCAtexi)
   Dodecanoate n C120 [extracellular space] -> Dodecanoate n C120 [periplasm]
   Genes: PP_1689

53. 1 4 Diguanidinobutane transport via diffusion extracellular to periplasm (DGUDBUTNtex)
   1 4 Diguanidinobutane [extracellular space] <-> 1 4 Diguanidinobutane [periplasm]

54. D leucine transport via diffusion extracellular to periplasm (DLEUtex)
   D_Leucine [extracellular space] <-> D_Leucine [periplasm]

55. D lysine transport via diffusion extracellular to periplasm (DLYStex)
   D_Lysine [extracellular space] <-> D_Lysine [periplasm]
   Genes: PP_1206

56. Dimethylglycine transport via diffusion extracellular to periplasm (DMGLYtex)
   N N Dimethylglycine [extracellular space] <-> N N Dimethylglycine [periplasm]

57. dimethyl sulfone transport via diffusion extracellular to periplasm (DMSO2tex)
   Dimethyl_sulfone [extracellular space] <-> Dimethyl_sulfone [periplasm]
   Genes: PP_0234

58. D ornithine transport via diffusion extracellular to periplasm (DORNtex)
   D_Ornithine [extracellular space] <-> D_Ornithine [periplasm]

59. D phenylalanine transport via diffusion extracellular to periplasm (DPHEtex)
   D_Phenylalanine [extracellular space] <-> D_Phenylalanine [periplasm]

60. D proline transport via diffusion extracellular to periplasm (DPROtex)
   D_Proline [extracellular space] <-> D_Proline [periplasm]

61. D tyrosine transport via diffusion extracellular to periplasm (DTYRtex)
   D_Tyrosine [extracellular space] <-> D_Tyrosine [periplasm]

62. D valine transport via diffusion extracellular to periplasm (DVALtex)
   D_Valine [extracellular space] <-> D_Valine [periplasm]

63. L ectoine transport via diffusion extracellular to periplasm (ECTOtex)
   L_Ectoine [extracellular space] <-> L_Ectoine [periplasm]

64. ferric dicitrate transport via ton system extracellular (FE3DCITtonex)
   H [periplasm] + Fe III dicitrate [extracellular space] -> H [cytosol] + Fe III dicitrate [periplasm]
   Genes: (PP_4613 and PP_5306 and PP_5307 and PP_5308) or (PP_0867 and PP_5306 and PP_5307 and PP_5308)

65. ferrichrome transport via ton system extracellular (FECRMtonex)
   H [periplasm] + Ferrichrome [extracellular space] -> H [cytosol] + Ferrichrome [periplasm]
   Genes: (PP_0350 and PP_5306 and PP_5307 and PP_5308) or (PP_4755 and PP_5306 and PP_5307 and PP_5308)

66. Fe enterobactin transport via ton system extracellular (FEENTERtonex)
   H [periplasm] + Fe_enterobactin [extracellular space] -> H [cytosol] + Fe_enterobactin [periplasm]
   Genes: PP_2242 and PP_5306 and PP_5307 and PP_5308

67. ferroxamine transport via ton system extracellular (FEOXAMtonex)
   H [periplasm] + ferroxamine [extracellular space] -> H [cytosol] + ferroxamine [periplasm]
   Genes: PP_0160 and PP_5306 and PP_5307 and PP_5308

68. ferulate transport via diffusion extracellular to periplasm (FERtex)
   Ferulate [extracellular space] <-> Ferulate [periplasm]

69. Gallate outer membrane porin transport (GAt1)
   Gallic_acid [extracellular space] <-> Gallic_acid [periplasm]
   Genes: PP_2517

70. glutarate transport via diffusion extracellular to periplasm (GLUTARtex)
   Glutarate [extracellular space] <-> Glutarate [periplasm]

71. Glycol transport difusion (GLYCOLtex)
   Glycol [extracellular space] <-> Glycol [periplasm]

72. L Glycinylglutamine transport via diffusion extracellular to periplasm (GLYGLNtex)
   L_glycinylglutamine [extracellular space] <-> L_glycinylglutamine [periplasm]
   Genes: PP_0883

73. L Histidinylglycine transport via diffusion extracellular to periplasm (GLYGLUtex)
   L_glycinylglutamate [extracellular space] <-> L_glycinylglutamate [periplasm]
   Genes: PP_0883

74. L Glycinylglycine transport via diffusion extracellular to periplasm (GLYGLYtex)
   Glycylglycine [extracellular space] <-> Glycylglycine [periplasm]
   Genes: PP_0883

75. L Glycinylmethionine transport via diffusion extracellular to periplasm (GLYMETtex)
   L_Glycinylmethionine [extracellular space] <-> L_Glycinylmethionine [periplasm]
   Genes: PP_0883

76. L GlyPhe transport via diffusion extracellular to periplasm (GLYPHEtex)
   Glycyl L phenylalanin [extracellular space] <-> Glycyl L phenylalanin [periplasm]
   Genes: PP_0883

77. L Glycinylserine transport via diffusion extracellular to periplasm (GLYSERtex)
   L_glycinylserine [extracellular space] <-> L_glycinylserine [periplasm]
   Genes: PP_0883

78. Guanine transport via diffusion extracellular to periplasm (GUAtex)
   Guanine [extracellular space] <-> Guanine [periplasm]
   Genes: PP_4291 or PP_4293

79. Guanidinoacetate transport via diffusion extracellular to periplasm (GUDACtex)
   Guanidinoacetate [extracellular space] <-> Guanidinoacetate [periplasm]

80. Guanidinovaleric acid transport via diffusion extracellular to periplasm (GUDPTNtex)
   delta Guanidinovaleric acid [extracellular space] <-> delta Guanidinovaleric acid [periplasm]

81. S 3 Hydroxyacetylthio acid transport diffusion C40 extracellularperiplasm (HAT40tex)
   3 Hydroxy 4 acetylthiobutanoic acid [periplasm] <-> 3 Hydroxy 4 acetylthiobutanoic acid [extracellular space]

82. Homocysteine transport extracellular (HCYStex)
   L_Homocysteine [extracellular space] <-> L_Homocysteine [periplasm]

83. Hexadecanoate transport via facilitated irreversible diffusion extracellular to periplasm (HDCAtexi)
   Hexadecanoate n C160 [extracellular space] -> Hexadecanoate n C160 [periplasm]
   Genes: PP_1689

84. Hexadecenoate transport via facilitated irreversible diffusion extracellular to periplasm (HDCEAtexi)
   Hexadecenoate n C161 [extracellular space] -> Hexadecenoate n C161 [periplasm]
   Genes: PP_1689

85. Homogentisate transport via diffusion extracellular to periplasm (HGENTIStex)
   Homogentisate [extracellular space] <-> Homogentisate [periplasm]

86. L Histidinylglycine transport via diffusion extracellular to periplasm (HISGLYtex)
   L_histidinylglycine [extracellular space] <-> L_histidinylglycine [periplasm]
   Genes: PP_0883

87. L Histidinylhistidine transport via diffusion extracellular to periplasm (HISHIStex)
   L_histidinylhistidine [extracellular space] <-> L_histidinylhistidine [periplasm]
   Genes: PP_0883

88. heptanoate transport via diffusion extracellular to periplasm (HPAtexi)
   heptanoate [extracellular space] -> heptanoate [periplasm]
   Genes: PP_1689

89. indole 3 acetate transport exterior (IND3ACtex)
   Indole 3 acetate [periplasm] <-> Indole 3 acetate [extracellular space]

90. inosine transport via diffusion extracellular to periplasm (INStex)
   Inosine [extracellular space] <-> Inosine [periplasm]
   Genes: PP_4291 or PP_4293

91. leucylleucine transport via diffusion extracellular to periplasm (LEULEUtex)
   leucyl_leucine [extracellular space] <-> leucyl_leucine [periplasm]
   Genes: PP_0883

92. Linoleic acid n C182 transport periplasm (LNLCtexi)
   linoleic acid all cis C182 n 6 [extracellular space] -> linoleic acid all cis C182 n 6 [periplasm]
   Genes: PP_1689

93. cytosine transport in via diffusion (MCSNtex)
   5_Methylcytosine [extracellular space] <-> 5_Methylcytosine [periplasm]

94. m xylene outer membrane porin transport (M_Xylt1)
   m_Xylene [extracellular space] <-> m_Xylene [periplasm]

95. Carbamoylputrescine transport via diffusion extracellular to periplasm (NCBMPTStex)
   N_Carbamoylputrescine [extracellular space] <-> N_Carbamoylputrescine [periplasm]

96. nonanoate transport via diffusion extracellular to periplasm (NONAtexi)
   Nonanoate [extracellular space] -> Nonanoate [periplasm]
   Genes: PP_1689

97. oxo arginine transport via diffusion extracellular to periplasm (OARGtex)
   2_Oxoarginine [extracellular space] <-> 2_Oxoarginine [periplasm]

98. Octadecanoate transport via facilitated irreversible diffusion extracellular to periplasm (OCDCAtexi)
   octadecanoate n C180 [extracellular space] -> octadecanoate n C180 [periplasm]
   Genes: PP_1689

99. Octadecenoate n C181 transport via facilitated irreversible diffusion extracellular to periplasm (OCDCEAtexi)
   octadecenoate n C181 [extracellular space] -> octadecenoate n C181 [periplasm]
   Genes: PP_1689

100. OxalateFormate antiporter extracellular to periplasm (OXFOtex)
   Oxalate [extracellular space] <-> Oxalate [periplasm]

101. o xylene outer membrane porin transport (O_Xylt1)
   o_methyltoluene [extracellular space] <-> o_methyltoluene [periplasm]

102. Lead Pb2 transport via diffusion extracellular to periplasm (PB2tex)
   Pb2 [extracellular space] <-> Pb2 [periplasm]

103. Phenylethanol transport difusion (PEALtex)
   Phenylethylalcohol [extracellular space] <-> Phenylethylalcohol [periplasm]

104. pentasulfonate transport via diffusion extracellular to periplasm (PENTSOtex)
   pentanesulfonate [extracellular space] <-> pentanesulfonate [periplasm]
   Genes: PP_0234

105. 1 Phenyldecanoic acid transport via diffusion extracellular to periplasm (PHEDCAtexi)
   10 Phenyldecanoic acid [extracellular space] -> 10 Phenyldecanoic acid [periplasm]
   Genes: PP_1689

106. 7 Phenylheptanoic acid transport via diffusion extracellular to periplasm (PHEHPAtexi)
   7 Phenylheptanoic acid [extracellular space] -> 7 Phenylheptanoic acid [periplasm]
   Genes: PP_1689

107. 6 Phenylhexanoic transport via diffusion extracellular to periplasm (PHEHXAtexi)
   6 Phenylhexanoic acid [extracellular space] -> 6 Phenylhexanoic acid [periplasm]
   Genes: PP_1689

108. 9 Phenylnonanoic acid transport via diffusion extracellular to periplasm (PHENONAtexi)
   9 Phenylnonanoic acid [extracellular space] -> 9 Phenylnonanoic acid [periplasm]
   Genes: PP_1689

109. 8 Phenyloctanoic acid transport via diffusion extracellular to periplasm (PHEOCTAtexi)
   8 Phenyloctanoic acid [extracellular space] -> 8 Phenyloctanoic acid [periplasm]
   Genes: PP_1689

110. 5 Phenylvaleric acid transport via diffusion extracellular to periplasm (PHEPTtexi)
   5 phenylvaleric acid [extracellular space] -> 5 phenylvaleric acid [periplasm]
   Genes: PP_1689

111. Phenyl pyruvate transport ex pp (PHPYRtex)
   Phenylpyruvate [extracellular space] <-> Phenylpyruvate [periplasm]

112. pentanoate transport via diffusion extracellular to periplasm (PTAtex)
   Pentanoate [extracellular space] <-> Pentanoate [periplasm]

113. 6E Octadec 6 enoic acid transport via facilitated irreversible diffusion extracellular to periplasm (PTSLAtexi)
   petroselaidic_acid [extracellular space] -> petroselaidic_acid [periplasm]
   Genes: PP_1689

114. p xylene outer membrane porin transport (P_Xylt1)
   p_methyltoluene [extracellular space] <-> p_methyltoluene [periplasm]

115. R 3 Hydroxy acid transport diffusion C80 extracellular to periplasm (RHA80tex)
   R 3 hydroxyoctanoic acid [periplasm] <-> R 3 hydroxyoctanoic acid [extracellular space]

116. antimonite transport via diffusion extracellular to periplasm (SBO3tex)
   antimonite_SbO3 [extracellular space] <-> antimonite_SbO3 [periplasm]

117. Siroheme ton dependend transport system extracellular to periplasm (SHEMEtonex)
   H [periplasm] + Siroheme [extracellular space] -> H [cytosol] + Siroheme [periplasm]
   Genes: PP_1006 and PP_5306 and PP_5307 and PP_5308

118. T4HCINNM transport via diffusion extracellular to periplasm (T4HCINNMtex)
   trans 4 Hydroxycinnamate [extracellular space] <-> trans 4 Hydroxycinnamate [periplasm]

119. Trinitrotoluene transport via diffusion extracellular to periplasm irreversible (TNTtex)
   2 4 6 Trinitrotoluene [extracellular space] -> 2 4 6 Trinitrotoluene [periplasm]

120. toluene outer membrane porin transport (TOLtex)
   Toluene [extracellular space] -> Toluene [periplasm]
   Genes: pWW0_127 Closed in the default model.

121. Tetradecanoate transport via facilitated irreversible diffusion extracellular to periplasm (TTDCAtexi)
   tetradecanoate n C140 [extracellular space] -> tetradecanoate n C140 [periplasm]
   Genes: PP_1689

122. Tetradecenoate transport via facilitated irreversible diffusion extracellular to periplasm (TTDCEAtexi)
   tetradecenoate n C141 [extracellular space] -> tetradecenoate n C141 [periplasm]
   Genes: PP_1689

123. Tetracycline transport via TolC system (TTRCYCtpp)
   H [periplasm] + tetracycline [periplasm] -> H [cytosol] + tetracycline [extracellular space]
   Genes: (PP_1386 and PP_1385 and PP_1384) or (PP_0958 and PP_0959 and PP_0960)

124. uridine transport via diffusion extracellular to periplasm (URItex)
   Uridine [extracellular space] <-> Uridine [periplasm]
   Genes: PP_4291 or PP_4293

125. vacenic acid transport via extracellular to periplasm (VACCtex)
   vaccenic_acid [extracellular space] -> vaccenic_acid [periplasm]
   Genes: PP_1689

126. Vanillin transport via diffusion extracellular to periplasm (VANLNtex)
   Vanillin [extracellular space] <-> Vanillin [periplasm]
   Genes: PP_3739

127. Vanillate transport via diffusion extracellular to periplasm (VANLTtex)
   Vanillate [extracellular space] <-> Vanillate [periplasm]
   Genes: PP_3739 or PP_1383

128. protoheme transport irreversible out via diffusion periplasm to extracellular (PHEMEtiex)
   Protoheme [periplasm] -> Protoheme [extracellular space]

129. Heme ton dependend transport system extracellular to periplasm (PHEMEtonex)
   H [periplasm] + Protoheme [extracellular space] -> H [cytosol] + Protoheme [periplasm]
   Genes: PP_1006 and PP_5306 and PP_5307 and PP_5308

Genes: PP_1382, PP_1383, PP_1689, PP_3939, PP_4291, PP_4293, PP_0525, PP_5306, PP_5307, PP_5308, PP_0883, PP_2193, PP_3168, PP_1386, PP_1385, PP_1384, PP_0958, PP_0959, PP_0960, PP_4838, PP_5385, PP_5386, PP_5387, PP_5388, PP_1206, PP_0234, PP_4613, PP_0867, PP_0350, PP_4755, PP_2242, PP_0160, PP_2517, PP_1006, pWW0_127, PP_3739